SRR9220650.asm1 (Gibbons-Lab/2021_microbiome_course_data): Xylan Metabolism
Organism: an organism or community that the file does not name
4 reactions and 1 gene.
The model file names no subsystems; reactions are grouped by the subsystem or pathway that their identifiers have in BiGG, VMH, KEGG or MetaCyc, so a group may be only a fragment of its pathway.

1. Alpha-glucuronidase, de-branching xylan
   H2O + Xylan (4 backbone units, 1 glcur side chain) ⇌ D-Glucuronate + Xylotetraose  (cytosol)
   MetaNetX MNXR100232

2. Exo-xylosidase
   3 H2O + Xylotetraose ⇌ 4 D-Xylose  (cytosol)
   Genes: k141_141_100
   MetaNetX MNXR105258

3. Exo-xylosidase
   2 H2O + Xylotriose ⇌ 3 D-Xylose  (cytosol)
   Genes: k141_141_100
   MetaNetX MNXR105259

4. Exo-xylosidase
   H2O + Xylobiose ⇌ 2 D-Xylose  (cytosol)
   Genes: k141_141_100
   MetaNetX MNXR105260